Methane metabolism in Prevotella denticola
Subsystem of 28129.60 (emmamglass/Bacterial_Pathogens_GENRE_Database), a genome-scale metabolic model of Prevotella denticola. It holds 6 reactions and 5 genes.
The model file names no subsystems; reactions are grouped by the subsystem or pathway that their identifiers have in BiGG, VMH, KEGG or MetaCyc, so a group may be only a fragment of its pathway.
Identifiers like aar:Acear_0784 are KEGG genes, often of other species, which seem to stand in for this genome's matching genes.

- Formylmethanofuran + H2O + A <-> Methanofuran + CO2 + AH2 in the cytosol. Formylmethanofuran:(acceptor) oxidoreductase (EC 1.2.99.5), encoded by aar:Acear_0784.
- H2O + Formylmethanofuran <-> Formate + Methanofuran in the cytosol. rxn07849 (EC 1.2.99.5), encoded by aar:Acear_0784.
- Glycerone-phosphate + Glyceraldehyde3-phosphate <-> D-fructose-1,6-bisphosphate in the cytosol. Fructose-Bisphosphate Aldolase, Putative (EC 4.1.2.13), encoded by pdn:HMPREF9137_0052.
- ATP + D-fructose-6-phosphate <-> ADP + H+ + D-fructose-1,6-bisphosphate in the cytosol. Phosphofructokinase (EC 2.7.1.11), encoded by pdn:HMPREF9137_1011.
- H2O + D-fructose-1,6-bisphosphate <-> Phosphate + D-fructose-6-phosphate in the cytosol. Fructose-1,6-Bisphosphatase, Putative / D-Fructose-1,6-Bisphosphate 1-Phosphohydrolase, Putative / Fbpase, Putative (EC 3.1.3.11), encoded by pdn:HMPREF9137_1030.
- H4MPT + L-Serine <-> 5,10-Methylenetetrahydromethanopterin + H2O + Glycine in the cytosol. 5,10-methylenetetrahydromethanopterin:glycine hydroxymethyltransferase (EC 2.1.2.-, 2.1.2.1), encoded by pdn:HMPREF9137_1533.

Genes: aar:Acear_0784, pdn:HMPREF9137_1011, pdn:HMPREF9137_1030, pdn:HMPREF9137_0052, pdn:HMPREF9137_1533